One subsystem of 1167628.4 (emmamglass/ProbioticsAndWomensHealth), a genome-scale metabolic model of Actinomyces massiliensis 4401292: 11 reactions and 14 genes.
The model file names no subsystems; reactions are grouped by the subsystem or pathway that their identifiers have in BiGG, VMH, KEGG or MetaCyc, so a group may be only a fragment of its pathway.
Identifiers like mlo:mlr9376 are KEGG genes, often of other species, which seem to stand in for this genome's matching genes.

1. 4-imidazolone-5-propanoate amidohydrolase, EC 3.5.2.7
   4-Imidazolone-5-propanoate + H2O -> N-Formimino-L-glutamate  (cytosol)
   Genes: mlo:mlr9376

2. Phosphoribosyladenosine Triphosphate:Pyrophosphate Phosphoribosyltransferase, EC 2.4.2.17
   ATP + PRPP -> PPi + H+ + Phosphoribosyl-ATP  (cytosol)
   Genes: avc:NCTC10951_00781

3. Phosphoribosyl-Atp Pyrophosphatase, EC 3.6.1.31
   Phosphoribosyl-ATP + H2O -> Phosphoribosyl-AMP + PPi + 2 H+  (cytosol)
   Genes: vff:VITFI_CDS0187 or ahw:NCTC11636_00355

4. 1-(5-phospho-D-ribosyl)-AMP 1,6-hydrolase, EC 3.5.4.19
   H2O + Phosphoribosyl-AMP <-> phosphoribosylformiminoaicar-phosphate  (cytosol)
   Genes: vff:VITFI_CDS0187 or acto:C3V41_03810

5. 1-(5-Phosphoribosyl)-5-[(5-Phosphoribosylamino)Methylideneamino]Imidazole-4-Carboxamide Ketol-Isomerase, EC 5.3.1.16
   phosphoribosylformiminoaicar-phosphate <-> phosphoribulosylformimino-AICAR-phosphate  (cytosol)
   Genes: bagr:BA6348_05700

6. GLUTAMIDOTRANS-RXN, EC 2.4.2.-, 4.1.3.-, 4.3.2.10
   phosphoribulosylformimino-AICAR-phosphate + L-Glutamine -> D-erythro-imidazol-glycerol-phosphate + L-Glutamate + H+ + AICAR  (cytosol)
   Genes: actc:CHIBA101_1158 or ard:AXF14_09330 or rsy:RSUY_05230

7. 5-Amino-2-oxopentanoate:2-oxoglutarate aminotransferase, EC 2.6.1.9
   imidazole acetol-phosphate + L-Glutamate <-> L-histidinol-phosphate + 2-Oxoglutarate  (cytosol)
   Genes: actz:CWT12_00480 or avc:NCTC10951_01052

8. HISTIDPHOS-RXN, EC 3.1.3.15
   H2O + L-histidinol-phosphate -> L-Histidinol + Phosphate  (cytosol)
   Genes: actz:CWT12_03975

9. Histidinol dehydrogenase, EC 1.1.1.23
   NAD + L-Histidinol <-> NADH + H+ + L-Histidinal  (cytosol)
   Genes: ard:AXF14_09240

10. Histidinal dehydrogenase, EC 1.1.1.23
   L-Histidinal + H2O + NAD <-> L-Histidine + NADH + 2 H+  (cytosol)
   Genes: ard:AXF14_09240

11. D-erythro-1-(Imidazol-4-yl)glycerol 3-phosphate hydro-lyase, EC 4.2.1.19
   D-erythro-imidazol-glycerol-phosphate -> H2O + imidazole acetol-phosphate  (cytosol)
   Genes: ard:AXF14_09320

Genes: actc:CHIBA101_1158, ard:AXF14_09330, rsy:RSUY_05230, actz:CWT12_00480, avc:NCTC10951_01052, mlo:mlr9376, bagr:BA6348_05700, actz:CWT12_03975, vff:VITFI_CDS0187, ahw:NCTC11636_00355, acto:C3V41_03810, avc:NCTC10951_00781, ard:AXF14_09240, ard:AXF14_09320

Subsystem: Histidine metabolism